One subsystem of Path2Models BMID000000142012, a genome-scale metabolic model of Paenibacillus sp. (strain JDR-2): 30 reactions and 66 genes.
The model assigns no subsystems; reactions are grouped by the KEGG pathway of their KEGG reaction, so a group may be only a fragment of its pathway. Arrows are two-way because the pipeline did not curate directions.

1. D-fructose-1,6-bisphosphate D-glyceraldehyde-3-phosphate-lyase (glycerone-phosphate-forming), EC 4.1.2.13
   D-fructofuranose 1,6-bisphosphate(4-) <=> D-glyceraldehyde 3-phosphate + glycerone phosphate  (intracellular)
   Genes: Pjdr2_6054 or MetaCyc_GH5H_6177_MONOMER

2. ATP:glycerone phosphotransferase, EC 2.7.1.29
   H(+) + ADP + glycerone phosphate <=> ATP + glycerone  (intracellular)
   Genes: Pjdr2_5052 or MetaCyc_GH5H_5155_MONOMER

3. ATP:D-fructose-6-phosphate 1-phosphotransferase, EC 2.7.1.11
   H(+) + D-fructofuranose 1,6-bisphosphate(4-) + ADP <=> ATP + beta-D-fructofuranose 6-phosphate(2-)  (intracellular)
   Genes: Pjdr2_2123 or Pjdr2_1216 or Pjdr2_3282 or MetaCyc_GH5H_2207_MONOMER

4. D-Fructose-1,6-bisphosphate 1-phosphohydrolase, EC 3.1.3.11
   H2O + D-fructofuranose 1,6-bisphosphate(4-) <=> beta-D-fructofuranose 6-phosphate(2-) + phosphate  (intracellular)
   Genes: Pjdr2_1216 or Pjdr2_3282 or Pjdr2_2123 or MetaCyc_GH5H_3372_MONOMER or MetaCyc_GH5H_1296_MONOMER

5. D-arabino-hex-3-ulose-6-phosphate isomerase, EC 5.3.1.27
   beta-D-fructofuranose 6-phosphate(2-) <=> D-arabino-hex-3-ulose 6-phosphate(2-)  (intracellular)
   Genes: Pjdr2_1184 or MetaCyc_GH5H_1264_MONOMER

6. D-arabino-hex-3-ulose-6-phosphate formaldehyde-lyase (D-ribulose-5-phosphate-forming), EC 4.1.2.-, 4.1.2.43
   D-ribulose 5-phosphate(2-) + formaldehyde <=> D-arabino-hex-3-ulose 6-phosphate(2-)  (intracellular)
   Genes: Pjdr2_1185 or MetaCyc_GH5H_1265_MONOMER

7. 3-Phosphoserine:2-oxoglutarate aminotransferase, EC 2.6.1.52
   2-oxoglutarate + O-phospho-L-serine <=> 3-phospho-hydroxypyruvate + L-glutamate  (intracellular)
   Genes: Pjdr2_4776 or MetaCyc_GH5H_4874_MONOMER

8. 3-Phospho-D-glycerate:NAD+ 2-oxidoreductase, EC 1.1.1.95
   H(+) + NADH(2-) + 3-phospho-hydroxypyruvate <=> 3-phospho-D-glycerate + NAD(+)  (intracellular)
   Genes: Pjdr2_2370 or MetaCyc_GH5H_2456_MONOMER

9. 2-Phospho-D-glycerate 2,3-phosphomutase, EC 5.4.2.1, 5.4.2.4
   3-phospho-D-glycerate <=> 2-phospho-D-glycerate  (intracellular)
   Genes: Pjdr2_0180 or Pjdr2_0911 or Pjdr2_1877 or Pjdr2_2427 or Pjdr2_2862 or Pjdr2_4563 or MetaCyc_GH5H_202_MONOMER or MetaCyc_GH5H_952_MONOMER or MetaCyc_GH5H_2513_MONOMER or MetaCyc_GH5H_2952_MONOMER or MetaCyc_GH5H_4661_MONOMER

10. 2-phospho-D-glycerate hydro-lyase (phosphoenolpyruvate-forming), EC 4.2.1.11
   H2O + phosphoenolpyruvate <=> 2-phospho-D-glycerate  (intracellular)
   Genes: Pjdr2_0181 or MetaCyc_GH5H_203_MONOMER

11. (S)-malate:NAD+ oxidoreductase, EC 1.1.1.299, 1.1.1.37, 1.1.1.38
   H(+) + NADH(2-) + oxaloacetate <=> NAD(+) + (S)-malate  (intracellular)
   Genes: Pjdr2_4471 or MetaCyc_GH5H_4570_MONOMER

12. methanol:NAD+ oxidoreductase, EC 1.1.1.244
   H(+) + NADH(2-) + formaldehyde <=> methanol + NAD(+)  (intracellular)
   Genes: Pjdr2_1443 or Pjdr2_1725 or Pjdr2_2987 or Pjdr2_5427 or Pjdr2_5886

13. Methanol:oxygen oxidereductase, EC 1.1.3.13
   hydrogen peroxide + formaldehyde <=> methanol + dioxygen  (intracellular)
   Genes: Pjdr2_1443 or Pjdr2_1725 or Pjdr2_2987 or Pjdr2_5427 or Pjdr2_5886

14. methanol:ferricytochrome-c oxidoreductase, EC 1.1.2.7
   2 H(+) + 2 ferrocytochrome c + formaldehyde <=> methanol + 2 ferricytochrome c  (intracellular)
   Genes: Pjdr2_1443 or Pjdr2_1725 or Pjdr2_2987 or Pjdr2_5427 or Pjdr2_5886

15. Formate:NAD+ oxidoreductase, EC 1.2.1.2
   formate + NAD(+) <=> NADH(2-) + CO(2)  (intracellular)
   Genes: MetaCyc_GH5H_2261_MONOMER

16. phosphate:oxaloacetate carboxy-lyase (adding phosphate;phosphoenolpyruvate-forming), EC 4.1.1.31
   H(+) + oxaloacetate + phosphate <=> CO(2) + H2O + phosphoenolpyruvate  (intracellular)
   Genes: Pjdr2_5636

17. carbon-monoxide,water:ferredoxin oxidoreductase, EC 1.2.7.4
   CO(2) + reduced ferredoxin <=> oxidized ferredoxin + H2O + carbon monoxide(1+)  (intracellular)
   Genes: Pjdr2_3317 or Pjdr2_3319

18. carbon monoxide dehydrogenase/acetyl-CoA synthase (CODH/ACS), EC 1.2.7.4, 1.2.99.2, 2.1.1.245, 2.3.1.-, 2.3.1.169
   H(+) + acetyl-CoA(4-) + 5,6,7,8-tetrahydromethanopterin(3-) <=> CoA + 5-methyl-5,6,7,8-tetrahydromethanopterin + carbon monoxide(1+)  (intracellular)
   Genes: Pjdr2_3317 or Pjdr2_3319

19. pyruvate:ferredoxin 2-oxidoreductase (CoA-acetylating), EC 1.2.7.-, 1.2.7.1
   H(+) + CO(2) + reduced ferredoxin + acetyl-CoA(4-) <=> CoA + oxidized ferredoxin + pyruvate  (intracellular)
   Genes: Pjdr2_2320 or Pjdr2_2650 or Pjdr2_2651 or Pjdr2_2652 or Pjdr2_2653 or Pjdr2_5252

20. ATP:pyruvate,water phosphotransferase, EC 2.7.9.2
   H2O + pyruvate + ATP <=> 2 H(+) + AMP + phosphoenolpyruvate + phosphate  (intracellular)
   Genes: Pjdr2_3179 or Pjdr2_1068 or Pjdr2_4477 or MetaCyc_GH5H_3269_MONOMER

21. (2R)-O-phospho-3-sulfolactate sulfo-lyase, EC 4.4.1.19
   (2R)-2-O-phosphonato-3-sulfonatolactate(4-) <=> phosphoenolpyruvate + HSO(3)(-)  (intracellular)
   Genes: Pjdr2_2292 or MetaCyc_GH5H_2378_MONOMER

22. acetyl-CoA:phosphate acetyltransferase, EC 2.3.1.8
   CoA + acetyl phosphate(2-) <=> acetyl-CoA(4-) + phosphate  (intracellular)
   Genes: Pjdr2_3371 or MetaCyc_GH5H_3461_MONOMER

23. Acetate:CoA ligase (AMP-forming), EC 6.2.1.1
   diphosphate(3-) + AMP + acetyl-CoA(4-) <=> CoA + acetate + ATP  (intracellular)
   Genes: Pjdr2_3796 or Pjdr2_4673 or MetaCyc_GH5H_3885_MONOMER

24. ATP:acetate phosphotransferase, EC 2.7.2.1, 2.7.2.15
   acetyl phosphate(2-) + ADP <=> acetate + ATP  (intracellular)
   Genes: Pjdr2_2456 or MetaCyc_GH5H_2542_MONOMER

25. (R)-2-phospho-3-sulfolactate phosphohydrolase, EC 3.1.3.71
   (2R)-2-O-phosphonato-3-sulfonatolactate(4-) + H2O <=> (R)-3-sulfolactate + phosphate  (intracellular)
   Genes: Pjdr2_2291 or MetaCyc_GH5H_2377_MONOMER

26. O-phospho-L-serine phosphohydrolase, EC 3.1.3.2, 3.1.3.26, 3.1.3.3, 3.1.3.8
   H2O + O-phospho-L-serine <=> L-serine + phosphate  (intracellular)

27. 5,10-Methylenetetrahydrofolate:glycine hydroxymethyltransferase, EC 2.1.2.1
   (6R)-5,10-methylenetetrahydrofolate + H2O + glycine <=> L-serine + (6S)-5,6,7,8-tetrahydrofolate  (intracellular)
   Genes: Pjdr2_5834 or MetaCyc_GH5H_3384_MONOMER or MetaCyc_GH5H_5957_MONOMER

28. 5,10-methylenetetrahydromethanopterin:glycine hydroxymethyltransferase, EC 2.1.2.-, 2.1.2.1
   H2O + glycine + 5,10-methylenetetrahydromethanopterin(3-) <=> L-serine + 5,6,7,8-tetrahydromethanopterin(3-)  (intracellular)
   Genes: Pjdr2_5834

29. L-Serine:glyoxylate aminotransferase, EC 2.6.1.45
   L-serine + glyoxylate <=> glycine + 3-hydroxypyruvate  (intracellular)
   Genes: Pjdr2_5834

30. S-(hydroxymethyl)glutathione synthase, EC 4.4.1.22
   formaldehyde + glutathione <=> S-(hydroxymethyl)glutathione(1-)  (intracellular)

Subsystem: Methane metabolism